One subsystem of bin3.fa_assembly.RAST.mdl (vicru93/Community-scale-metabolic-modelling-in-AD), a genome-scale metabolic model of an organism or community that the file does not name: 3 reactions and 3 genes.
The model file names no subsystems; reactions are grouped by the subsystem or pathway that their identifiers have in BiGG, VMH, KEGG or MetaCyc, so a group may be only a fragment of its pathway.

1. Biotin:CoA ligase (AMP-forming), EC 6.2.1.11, 6.3.4.9, 6.3.4.11, 6.3.4.10, 6.3.4.15
   ATP + BIOT -> PPi + Biotinyl-5-AMP  (cytosol)
   Genes: bin3.fa_assembly.RAST.CDS.1220
   Rhea 31118; KEGG R01074; MetaNetX MNXR138107, MNXR96208

2. Biotinyl-5'-AMP:apo-[carboxylase] ligase (AMP-forming), EC 6.3.4.10, 6.3.4.9, 6.3.4.11, 6.3.4.15
   Biotinyl-5-AMP + Apo-[carboxylase] <-> AMP + H+ + Holo-[carboxylase]  (cytosol)
   Genes: bin3.fa_assembly.RAST.CDS.1220
   KEGG R05145; MetaNetX MNXR109352, MNXR142232

3. S-Adenosyl-L-methionine:8-amino-7-oxononanoate aminotransferase, EC 2.6.1.62
   S-Adenosyl-L-methionine + 8-Amino-7-oxononanoate <-> 7-8-Diaminononanoate + S-Adenosyl-4-methylthio-2-oxobutanoate  (cytosol)
   Genes: bin3.fa_assembly.RAST.CDS.1077 and bin3.fa_assembly.RAST.CDS.1077_mRNA
   Rhea 16864; KEGG R03231; MetaNetX MNXR95806

Genes: bin3.fa_assembly.RAST.CDS.1220, bin3.fa_assembly.RAST.CDS.1077, bin3.fa_assembly.RAST.CDS.1077_mRNA

Subsystem: Biotin metabolism